One subsystem of AGORA2 Escherichia coli KTE240, a genome-scale metabolic model of Escherichia coli KTE240, version 2.01: 13 reactions and 14 genes.

- N6-(1,2-Dicarboxyethyl)-AMP ⇌ AMP + Fumarate in the cytosol. adenylsuccinate lyase (EC 4.3.2.2), encoded by (WP_000423737.1 or A19A_RS15665) or (WP_000423737.1 or A19A_RS15665).
- (S)-2-[5-Amino-1-(5-phospho-D-ribosyl)imidazole-4-carboxamido]succinate ⇌ 5-Amino-1-(5-Phospho-D-ribosyl)imidazole-4-carboxamide + Fumarate in the cytosol. adenylosuccinate lyase (EC 4.3.2.2), encoded by (A19A_RS15665 or WP_000423737.1) or (WP_000423737.1 or A19A_RS15665).
- 10-Formyltetrahydrofolate + 5-Amino-1-(5-Phospho-D-ribosyl)imidazole-4-carboxamide ⇌ 5-Formamido-1-(5-phospho-D-ribosyl)imidazole-4-carboxamide + 5,6,7,8-Tetrahydrofolate in the cytosol. Phosphoribosylaminoimidazolecarboxamide Formyltransferase (EC 2.1.2.3), encoded by 1181782.3.4386_12.peg.
- Water + IMP ⇌ 5-Formamido-1-(5-phospho-D-ribosyl)imidazole-4-carboxamide in the cytosol. IMP Cyclohydrolase (EC 2.1.2.3, 3.5.4.10), encoded by 1181782.3.4386_12.peg.
- L-glutamine + Water + 5-Phospho-alpha-D-ribose 1-diphosphate → L-glutamate + Diphosphate + 5-Phospho-beta-D-ribosylamine in the cytosol. Glutamine Phosphoribosyldiphosphate Amidotransferase (EC 2.4.2.14), encoded by 1181782.3.2601.peg.
- ATP + Glycine + 5-Phospho-beta-D-ribosylamine → ADP + N1-(5-Phospho-D-ribosyl)glycinamide + proton + hydrogenphosphate in the cytosol. phosphoribosylglycinamide synthetase (EC 6.3.4.13), encoded by 1181782.3.4385.peg.
- 10-Formyltetrahydrofolate + N1-(5-Phospho-D-ribosyl)glycinamide → N2-Formyl-N1-(5-phospho-D-ribosyl)glycinamide + proton + 5,6,7,8-Tetrahydrofolate in the cytosol. phosphoribosylglycinamide formyltransferase, irreversible (EC 2.1.2.2), encoded by 1181782.3.2759_3.peg.
- ATP + N2-Formyl-N1-(5-phospho-D-ribosyl)glycinamide + L-glutamine + Water → ADP + 2-(Formamido)-N1-(5-phospho-D-ribosyl)acetamidine + L-glutamate + proton + hydrogenphosphate in the cytosol. Phosphoribosylformylglycinamidine Synthase (EC 6.3.5.3), encoded by 1181782.3.2816_5_6.peg or 1181782.3.2816_5_6.peg.
- ATP + 2-(Formamido)-N1-(5-phospho-D-ribosyl)acetamidine → ADP + 5-amino-1-(5-phospho-D-ribosyl)imidazole + 2 proton + hydrogenphosphate in the cytosol. phosphoribosylaminoimidazole synthase (EC 6.3.3.1), encoded by 1181782.3.2758_8.peg.
- 5-amino-1-(5-phospho-D-ribosyl)imidazole + ATP + Bicarbonate → 5-amino-1-(5-phospho-D-ribosyl)imidazole-4-carboxylate + ADP + proton + hydrogenphosphate in the cytosol. Phosphoribosylaminoimidazole carboxylase (EC 4.1.1.21), encoded by 1181782.3.967_15.peg or 1181782.3.968_22.peg.
- 5-amino-1-(5-phospho-D-ribosyl)imidazole-4-carboxylate + L-aspartate + ATP → (S)-2-[5-Amino-1-(5-phospho-D-ribosyl)imidazole-4-carboxamido]succinate + ADP + proton + hydrogenphosphate in the cytosol. phosphoribosylaminoimidazolesuccinocarboxamide synthase (EC 6.3.2.6), encoded by 1181782.3.2747_10.peg.
- ATP + Formate + N1-(5-Phospho-D-ribosyl)glycinamide → ADP + N2-Formyl-N1-(5-phospho-D-ribosyl)glycinamide + proton + hydrogenphosphate in the cytosol. GAR transformylase-T (EC 2.1.2.-), encoded by WP_000173466.1 or A19A_RS12980.
- ATP + Inosine → ADP + proton + IMP in the cytosol. Insosine Kinase (EC 2.7.1.73), encoded by A19A_RS18510.

Genes: WP_000423737.1, A19A_RS15665, 1181782.3.4386_12.peg, 1181782.3.967_15.peg, 1181782.3.968_22.peg, 1181782.3.2759_3.peg, WP_000173466.1, A19A_RS12980, 1181782.3.2601.peg, A19A_RS18510, 1181782.3.4385.peg, 1181782.3.2758_8.peg, 1181782.3.2747_10.peg, 1181782.3.2816_5_6.peg

Subsystem: Purine synthesis